One subsystem of Path2Models BMID000000140373, a genome-scale metabolic model of Thermoplasma acidophilum (strain ATCC 25905 / DSM 1728 / JCM 9062 / NBRC 15155 / AMRC-C165): 2 reactions and 1 gene.
The model assigns no subsystems; reactions are grouped by the KEGG pathway of their KEGG reaction, so a group may be only a fragment of its pathway. Arrows are two-way because the pipeline did not curate directions.

reaction | equation | compartment | EC | gene rule | PMID
R07771 | AMP + a [lipoyl-carrier protein] N6-lipoyl-L-lysine <-> lipoyl-AMP(1-) + apoprotein | intracellular | 2.7.7.63 | Ta0514 | -
ATP:lipoate adenylyltransferase | H(+) + lipoate + ATP <-> diphosphate(3-) + lipoyl-AMP(1-) | intracellular | 2.7.7.63 | Ta0514 | -

Subsystem: Lipoic acid metabolism